One subsystem of Mergem of iABA974 (mergem v1.1.0) (AzizBenA/iABA974_SoF1_GEM), a genome-scale metabolic model of an organism or community that the file does not name: 49 reactions and 33 genes.
The model file names no subsystems; reactions are grouped by the subsystem or pathway that their identifiers have in BiGG, VMH, KEGG or MetaCyc, so a group may be only a fragment of its pathway.

1. Acyl-CoA dehydrogenase (hexanoyl-CoA), EC 1.3.99.3
   Flavin adenine dinucleotide oxidized + Hexanoyl-CoA (n-C6:0CoA) ⇌ Flavin adenine dinucleotide reduced + Trans-Hex-2-enoyl-CoA  (cytosol)
   Genes: AAFOLC_00800 or AAFOLC_07155 or AAFOLC_07800 or AAFOLC_10525 or AAFOLC_10690 or AAFOLC_17070 or AAFOLC_20905

2. 3-hydroxyacyl-CoA dehydratase (3-hydroxyhexanoyl-CoA), EC 4.2.1.17, 4.2.1.74
   (S)-3-Hydroxyhexanoyl-CoA ⇌ H2O + Trans-Hex-2-enoyl-CoA  (cytosol)
   Genes: AAFOLC_10700 or AAFOLC_14765 or AAFOLC_17620 or AAFOLC_19700 or AAFOLC_19800 or AAFOLC_20950 or AAFOLC_21930

3. Acyl-CoA dehydrogenase (octanoyl-CoA), EC 1.3.3.6, 1.3.8.7, 1.3.8.8, 1.3.99.-, 1.3.99.3
   Flavin adenine dinucleotide oxidized + Octanoyl-CoA (n-C8:0CoA) ⇌ Flavin adenine dinucleotide reduced + Trans-Oct-2-enoyl-CoA  (cytosol)
   Genes: AAFOLC_07155 or AAFOLC_07800 or AAFOLC_10525 or AAFOLC_10690 or AAFOLC_17070 or AAFOLC_20905

4. 3-hydroxyacyl-CoA dehydratase (3-hydroxyoctanoyl-CoA), EC 4.2.1.17, 4.2.1.74
   (S)-3-Hydroxyoctanoyl-CoA ⇌ H2O + Trans-Oct-2-enoyl-CoA  (cytosol)
   Genes: AAFOLC_10700 or AAFOLC_14765 or AAFOLC_17620 or AAFOLC_19700 or AAFOLC_19800 or AAFOLC_20950 or AAFOLC_21930

5. Acyl-CoA dehydrogenase (decanoyl-CoA), EC 1.3.99.3
   Decanoyl-CoA (n-C10:0CoA) + Flavin adenine dinucleotide oxidized ⇌ Trans-Dec-2-enoyl-CoA + Flavin adenine dinucleotide reduced  (cytosol)
   Genes: AAFOLC_07155 or AAFOLC_07800 or AAFOLC_10525 or AAFOLC_10690 or AAFOLC_17070 or AAFOLC_20905

6. 3-hydroxyacyl-CoA dehydratase (3-hydroxydecanoyl-CoA), EC 4.2.1.17, 4.2.1.74
   (S)-3-Hydroxydecanoyl-CoA ⇌ Trans-Dec-2-enoyl-CoA + H2O  (cytosol)
   Genes: AAFOLC_10700 or AAFOLC_14765 or AAFOLC_17620 or AAFOLC_19700 or AAFOLC_19800 or AAFOLC_20950 or AAFOLC_21930

7. Acyl-CoA dehydrogenase (dodecanoyl-CoA), EC 1.3.3.6, 1.3.8.7, 1.3.8.8, 1.3.99.-, 1.3.99.3
   Dodecanoyl-CoA (n-C12:0CoA) + Flavin adenine dinucleotide oxidized ⇌ Trans-Dodec-2-enoyl-CoA + Flavin adenine dinucleotide reduced  (cytosol)
   Genes: AAFOLC_07155 or AAFOLC_07800 or AAFOLC_10525 or AAFOLC_10690 or AAFOLC_17070 or AAFOLC_20905

8. 3-hydroxyacyl-CoA dehydratase (3-hydroxydodecanoyl-CoA), EC 4.2.1.17, 4.2.1.74
   (S)-3-Hydroxydodecanoyl-CoA ⇌ Trans-Dodec-2-enoyl-CoA + H2O  (cytosol)
   Genes: AAFOLC_10700 or AAFOLC_14765 or AAFOLC_17620 or AAFOLC_19700 or AAFOLC_19800 or AAFOLC_20950 or AAFOLC_21930

9. Acyl-CoA dehydrogenase (tetradecanoyl-CoA), EC 1.3.3.6, 1.3.8.7, 1.3.8.8, 1.3.8.9, 1.3.99.-, 1.3.99.3
   Flavin adenine dinucleotide oxidized + Tetradecanoyl-CoA (n-C14:0CoA) ⇌ Flavin adenine dinucleotide reduced + Trans-Tetradec-2-enoyl-CoA  (cytosol)
   Genes: AAFOLC_07155 or AAFOLC_07800 or AAFOLC_10525 or AAFOLC_10690 or AAFOLC_17070 or AAFOLC_20905

10. 3-cis-2-trans-enoyl-CoA isomerase, EC 5.3.3.8
   Tetradecenoyl-CoA (n-C14:1CoA) ⇌ Trans-Tetradec-2-enoyl-CoA  (cytosol)
   Genes: AAFOLC_10700 or AAFOLC_14765 or AAFOLC_17620 or AAFOLC_19700 or AAFOLC_19800 or AAFOLC_20950

11. 3-hydroxyacyl-CoA dehydratase (3-hydroxytetradecanoyl-CoA), EC 4.2.1.17, 4.2.1.74
   (S)-3-Hydroxytetradecanoyl-CoA ⇌ H2O + Trans-Tetradec-2-enoyl-CoA  (cytosol)
   Genes: AAFOLC_10700 or AAFOLC_14765 or AAFOLC_17620 or AAFOLC_19700 or AAFOLC_19800 or AAFOLC_20950 or AAFOLC_21930

12. Acyl-CoA dehydrogenase (octadecanoyl-CoA), EC 1.3.99.3, 1.3.8.8
   Flavin adenine dinucleotide oxidized + Stearoyl-CoA (n-C18:0CoA) ⇌ Flavin adenine dinucleotide reduced + Trans-Octadec-2-enoyl-CoA  (cytosol)
   Genes: AAFOLC_07155 or AAFOLC_07800 or AAFOLC_10525 or AAFOLC_10690 or AAFOLC_17070 or AAFOLC_20905

13. 3-cis-2-trans-enoyl-CoA isomerase, EC 5.3.3.8
   Octadecenoyl-CoA (n-C18:1CoA) ⇌ Trans-Octadec-2-enoyl-CoA  (cytosol)
   Genes: AAFOLC_10700 or AAFOLC_14765 or AAFOLC_17620 or AAFOLC_19700 or AAFOLC_19800 or AAFOLC_20950

14. 3-hydroxyacyl-CoA dehydratase (3-hydroxyoctadecanoyl-CoA), EC 4.2.1.134, 4.2.1.17
   (S)-3-Hydroxyoctadecanoyl-CoA ⇌ H2O + Trans-Octadec-2-enoyl-CoA  (cytosol)
   Genes: AAFOLC_10700 or AAFOLC_14765 or AAFOLC_17620 or AAFOLC_19700 or AAFOLC_19800 or AAFOLC_20950 or AAFOLC_21930

15. 3-cis-2-trans-enoyl-CoA isomerase, EC 5.3.3.8
   Hexadecenoyl-CoA (n-C16:1CoA) ⇌ Trans-Hexadec-2-enoyl-CoA  (cytosol)
   Genes: AAFOLC_10700 or AAFOLC_14765 or AAFOLC_17620 or AAFOLC_19700 or AAFOLC_19800 or AAFOLC_20950

16. Acyl-CoA dehydrogenase (hexadecanoyl-CoA), EC 1.3.3.6, 1.3.8.7, 1.3.8.8, 1.3.8.9, 1.3.99.-, 1.3.99.3
   Flavin adenine dinucleotide oxidized + Palmitoyl-CoA (n-C16:0CoA) ⇌ Flavin adenine dinucleotide reduced + Trans-Hexadec-2-enoyl-CoA  (cytosol)
   Genes: AAFOLC_07155 or AAFOLC_07800 or AAFOLC_10525 or AAFOLC_10690 or AAFOLC_17070 or AAFOLC_20905

17. 3-hydroxyacyl-CoA dehydratase (3-hydroxyhexadecanoyl-CoA), EC 4.2.1.17, 4.2.1.74
   (S)-3-Hydroxyhexadecanoyl-CoA ⇌ H2O + Trans-Hexadec-2-enoyl-CoA  (cytosol)
   Genes: AAFOLC_10700 or AAFOLC_14765 or AAFOLC_17620 or AAFOLC_19700 or AAFOLC_19800 or AAFOLC_20950 or AAFOLC_21930

18. Acetyl-CoA C-acetyltransferase, EC 2.3.1.9
   2 Acetyl-CoA ⇌ Acetoacetyl-CoA + Coenzyme A  (cytosol)
   Genes: AAFOLC_04670 or AAFOLC_07790 or AAFOLC_08035 or AAFOLC_10505 or AAFOLC_10660 or AAFOLC_12210 or AAFOLC_20240

19. 3-hydroxyacyl-CoA dehydrogenase (acetoacetyl-CoA), EC 1.1.1.35
   Acetoacetyl-CoA + H+ + Nicotinamide adenine dinucleotide - reduced ⇌ (S)-3-Hydroxybutanoyl-CoA + Nicotinamide adenine dinucleotide  (cytosol)
   Genes: AAFOLC_04225 or AAFOLC_15560

20. 3-hydroxyacyl-CoA dehydratase (3-hydroxybutanoyl-CoA), EC 4.2.1.150, 4.2.1.17, 4.2.1.55
   (S)-3-Hydroxybutanoyl-CoA ⇌ Crotonoyl-CoA + H2O  (cytosol)
   Genes: AAFOLC_10700 or AAFOLC_14765 or AAFOLC_17620 or AAFOLC_19700 or AAFOLC_19800 or AAFOLC_20950 or AAFOLC_21930

21. Acyl-CoA dehydrogenase (butanoyl-CoA), EC 1.3.3.6, 1.3.8.1, 1.3.99.-, 1.3.99.2, 1.3.99.3, 1.3.8.7, 1.3.8.4
   Crotonoyl-CoA + Flavin adenine dinucleotide reduced → Butanoyl-CoA + Flavin adenine dinucleotide oxidized  (cytosol)
   Genes: AAFOLC_10690

22. Acetyl-CoA C-acyltransferase (butanoyl-CoA) (r), EC 2.3.1.16, 2.3.1.9
   Acetyl-CoA + Butanoyl-CoA ⇌ 3-Oxohexanoyl-CoA + Coenzyme A  (cytosol)
   Genes: AAFOLC_08035 or AAFOLC_17060

23. 3-hydroxyacyl-CoA dehydrogenase (3-oxohexanoyl-CoA), EC 1.1.1.211, 1.1.1.35
   3-Oxohexanoyl-CoA + H+ + Nicotinamide adenine dinucleotide - reduced ⇌ (S)-3-Hydroxyhexanoyl-CoA + Nicotinamide adenine dinucleotide  (cytosol)
   Genes: AAFOLC_04225 or AAFOLC_17065

24. 3-hydroxyacyl-CoA dehydrogenase (3-oxohexanoyl-CoA), EC 1.1.1.211, 1.1.1.35
   (S)-3-Hydroxyhexanoyl-CoA + Nicotinamide adenine dinucleotide → 3-Oxohexanoyl-CoA + H+ + Nicotinamide adenine dinucleotide - reduced  (cytosol)
   Genes: AAFOLC_17940

25. Acyl-CoA dehydrogenase (butanoyl-CoA), EC 1.3.3.6, 1.3.8.1, 1.3.8.7, 1.3.99.-, 1.3.99.3
   Butanoyl-CoA + Flavin adenine dinucleotide oxidized → Crotonoyl-CoA + Flavin adenine dinucleotide reduced  (cytosol)
   Genes: AAFOLC_00800 or AAFOLC_07155 or AAFOLC_07800 or AAFOLC_10525 or AAFOLC_10690 or AAFOLC_20905

26. 3-hydroxyacyl-CoA dehydrogenase (acetoacetyl-CoA), EC 1.1.1.35
   (S)-3-Hydroxybutanoyl-CoA + Nicotinamide adenine dinucleotide → Acetoacetyl-CoA + H+ + Nicotinamide adenine dinucleotide - reduced  (cytosol)
   Genes: AAFOLC_17940

27. Acetyl-CoA C-acyltransferase (hexanoyl-CoA) (r), EC 2.3.1.9
   Acetyl-CoA + Hexanoyl-CoA (n-C6:0CoA) ⇌ 3-Oxooctanoyl-CoA + Coenzyme A  (cytosol)
   Genes: AAFOLC_08035 or AAFOLC_17060

28. 3-hydroxyacyl-CoA dehydrogenase (3-oxooctanoyl-CoA), EC 1.1.1.211, 1.1.1.35
   3-Oxooctanoyl-CoA + H+ + Nicotinamide adenine dinucleotide - reduced ⇌ (S)-3-Hydroxyoctanoyl-CoA + Nicotinamide adenine dinucleotide  (cytosol)
   Genes: AAFOLC_04225 or AAFOLC_17065

29. 3-hydroxyacyl-CoA dehydrogenase (3-oxooctanoyl-CoA), EC 1.1.1.211, 1.1.1.35
   (S)-3-Hydroxyoctanoyl-CoA + Nicotinamide adenine dinucleotide → 3-Oxooctanoyl-CoA + H+ + Nicotinamide adenine dinucleotide - reduced  (cytosol)
   Genes: AAFOLC_17940

30. Acetyl-CoA C-acyltransferase (octanoyl-CoA) (r), EC 2.3.1.16, 2.3.1.9
   Acetyl-CoA + Octanoyl-CoA (n-C8:0CoA) ⇌ 3-Oxodecanoyl-CoA + Coenzyme A  (cytosol)
   Genes: AAFOLC_08035 or AAFOLC_17060

31. 3-hydroxyacyl-CoA dehydrogenase (3-oxodecanoyl-CoA), EC 1.1.1.211, 1.1.1.35
   3-Oxodecanoyl-CoA + H+ + Nicotinamide adenine dinucleotide - reduced ⇌ (S)-3-Hydroxydecanoyl-CoA + Nicotinamide adenine dinucleotide  (cytosol)
   Genes: AAFOLC_04225 or AAFOLC_17065

32. 3-hydroxyacyl-CoA dehydrogenase (3-oxodecanoyl-CoA), EC 1.1.1.211, 1.1.1.35
   (S)-3-Hydroxydecanoyl-CoA + Nicotinamide adenine dinucleotide → 3-Oxodecanoyl-CoA + H+ + Nicotinamide adenine dinucleotide - reduced  (cytosol)
   Genes: AAFOLC_17940

33. Acetyl-CoA C-acyltransferase (decanoyl-CoA) (r), EC 2.3.1.9
   Acetyl-CoA + Decanoyl-CoA (n-C10:0CoA) ⇌ 3-Oxododecanoyl-CoA + Coenzyme A  (cytosol)
   Genes: AAFOLC_08035

34. 3-hydroxyacyl-CoA dehydrogenase (3-oxododecanoyl-CoA), EC 1.1.1.211, 1.1.1.35
   3-Oxododecanoyl-CoA + H+ + Nicotinamide adenine dinucleotide - reduced ⇌ (S)-3-Hydroxydodecanoyl-CoA + Nicotinamide adenine dinucleotide  (cytosol)
   Genes: AAFOLC_04225 or AAFOLC_17065

35. 3-hydroxyacyl-CoA dehydrogenase (3-oxododecanoyl-CoA), EC 1.1.1.211, 1.1.1.35
   (S)-3-Hydroxydodecanoyl-CoA + Nicotinamide adenine dinucleotide → 3-Oxododecanoyl-CoA + H+ + Nicotinamide adenine dinucleotide - reduced  (cytosol)
   Genes: AAFOLC_17940

36. Acetyl-CoA C-acyltransferase (dodecanoyl-CoA) (r), EC 2.3.1.16, 2.3.1.9
   Acetyl-CoA + Dodecanoyl-CoA (n-C12:0CoA) ⇌ 3-Oxotetradecanoyl-CoA + Coenzyme A  (cytosol)
   Genes: AAFOLC_08035

37. 3-hydroxyacyl-CoA dehydrogenase (3-oxotetradecanoyl-CoA), EC 1.1.1.211, 1.1.1.35
   3-Oxotetradecanoyl-CoA + H+ + Nicotinamide adenine dinucleotide - reduced ⇌ (S)-3-Hydroxytetradecanoyl-CoA + Nicotinamide adenine dinucleotide  (cytosol)
   Genes: AAFOLC_04225 or AAFOLC_17065

38. 3-hydroxyacyl-CoA dehydrogenase (3-oxotetradecanoyl-CoA), EC 1.1.1.211, 1.1.1.35
   (S)-3-Hydroxytetradecanoyl-CoA + Nicotinamide adenine dinucleotide → 3-Oxotetradecanoyl-CoA + H+ + Nicotinamide adenine dinucleotide - reduced  (cytosol)
   Genes: AAFOLC_17940

39. Acetyl-CoA C-acyltransferase (tetradecanoyl-CoA) (r), EC 2.3.1.155, 2.3.1.16, 2.3.1.9
   Acetyl-CoA + Tetradecanoyl-CoA (n-C14:0CoA) ⇌ 3-Oxohexadecanoyl-CoA + Coenzyme A  (cytosol)
   Genes: AAFOLC_08035 or AAFOLC_17060

40. 3-hydroxyacyl-CoA dehydrogenase (3-oxohexadecanoyl-CoA), EC 1.1.1.211, 1.1.1.35
   3-Oxohexadecanoyl-CoA + H+ + Nicotinamide adenine dinucleotide - reduced ⇌ (S)-3-Hydroxyhexadecanoyl-CoA + Nicotinamide adenine dinucleotide  (cytosol)
   Genes: AAFOLC_04225 or AAFOLC_17065

41. 3-hydroxyacyl-CoA dehydrogenase (3-oxohexadecanoyl-CoA), EC 1.1.1.211, 1.1.1.35
   (S)-3-Hydroxyhexadecanoyl-CoA + Nicotinamide adenine dinucleotide → 3-Oxohexadecanoyl-CoA + H+ + Nicotinamide adenine dinucleotide - reduced  (cytosol)
   Genes: AAFOLC_17940

42. Acetyl-CoA acyltransferase (hexadecanoyl-CoA), (r), EC 2.3.1.16
   3-Oxooctadecanoyl-CoA + Coenzyme A ⇌ Acetyl-CoA + Palmitoyl-CoA (n-C16:0CoA)  (cytosol)
   Genes: AAFOLC_08035

43. Acetyl-CoA carboxylase, EC 6.4.1.2
   Acetyl-CoA + ATP + Bicarbonate → ADP + H+ + Malonyl CoA + Phosphate  (cytosol)
   Genes: AAFOLC_07955 or AAFOLC_08010 or AAFOLC_08425 or AAFOLC_22480 or (AAFOLC_08010 and AAFOLC_08425) or (AAFOLC_08010 and AAFOLC_22480) or (AAFOLC_08425 and AAFOLC_09415) or (AAFOLC_08425 and AAFOLC_22480) or (AAFOLC_09415 and AAFOLC_16750) or (AAFOLC_08425 and AAFOLC_09415 and AAFOLC_22480)

44. Acetyl-CoA:oxalate CoA-transferase, EC 2.8.3.19
   Acetyl-CoA + Oxalate ⇌ Acetate + Oxalyl-CoA  (cytosol)
   Genes: AAFOLC_13555

45. Acetyl-CoA C-acyltransferase (3-oxovaleryl-CoA)
   Acetyl-CoA + Propanoyl-CoA ⇌ 3-Ocopentanoyl-CoA + Coenzyme A  (cytosol)
   Genes: AAFOLC_08035

46. 3-hydroxyacyl-CoA dehydrogenase (3-hydroxyacyl-CoA dehydrogenase (3-oxovaleryl-CoA))
   3-Ocopentanoyl-CoA + H+ + Nicotinamide adenine dinucleotide - reduced ⇌ 3-Hydroxypentoyl-CoA + Nicotinamide adenine dinucleotide  (cytosol)
   Genes: AAFOLC_04225 or AAFOLC_17940

47. 3-hydroxyacyl-CoA dehydratase (3-hydroxypentanoyl-CoA)
   3-Hydroxypentoyl-CoA ⇌ H2O + Pent-2-enoyl-CoA  (cytosol)
   Genes: AAFOLC_10700 or AAFOLC_14765 or AAFOLC_17620 or AAFOLC_19700 or AAFOLC_19800 or AAFOLC_20950 or AAFOLC_21930

48. 3-hydroxyacyl-CoA dehydrogenase (3-oxooctadecanoyl-CoA), peroxisomal, EC 1.1.1.35
   3-Oxooctadecanoyl-CoA + H+ + Nicotinamide adenine dinucleotide - reduced ⇌ (S)-3-Hydroxyoctadecanoyl-CoA + Nicotinamide adenine dinucleotide  (cytosol)
   Genes: AAFOLC_04225

49. 3-hydroxyacyl-CoA dehydrogenase (3-oxooctadecanoyl-CoA), EC 1.1.1.35
   (S)-3-Hydroxyoctadecanoyl-CoA + Nicotinamide adenine dinucleotide → 3-Oxooctadecanoyl-CoA + H+ + Nicotinamide adenine dinucleotide - reduced  (cytosol)
   Genes: AAFOLC_21930

Genes: AAFOLC_04670, AAFOLC_07790, AAFOLC_08035, AAFOLC_10505, AAFOLC_10660, AAFOLC_12210, AAFOLC_20240, AAFOLC_17060, AAFOLC_07955, AAFOLC_08010, AAFOLC_08425, AAFOLC_22480, AAFOLC_09415, AAFOLC_16750, AAFOLC_00800, AAFOLC_07155, AAFOLC_07800, AAFOLC_10525, AAFOLC_10690, AAFOLC_20905, AAFOLC_17070, AAFOLC_13555, AAFOLC_10700, AAFOLC_14765, AAFOLC_17620, AAFOLC_19700, AAFOLC_19800, AAFOLC_20950, AAFOLC_21930, AAFOLC_04225, AAFOLC_15560, AAFOLC_17940, AAFOLC_17065

Subsystem: Membrane Lipid Metabolism